Gut microbiome atlas model msp_0825: One carbon pool by folate
Organism: Firmicutes bacterium CAG:791 (metagenomic species pangenome msp_0825)
16 reactions.
The model file names no subsystems; reactions are grouped by the subsystem or pathway that their identifiers have in BiGG, VMH, KEGG or MetaCyc, so a group may be only a fragment of its pathway.

1. 5,6,7,8-Tetrahydrofolate:NAD+ oxidoreductase (rxn00684), EC 1.5.1.3
   NADH + H+ + Dihydrofolate => NAD + Tetrahydrofolate  (cytosol)

2. Formate:tetrahydrofolate ligase (ADP-forming) (rxn00690), EC 3.5.4.9, 6.3.4.3
   ATP + Formate + Tetrahydrofolate => ADP + Phosphate + 10-Formyltetrahydrofolate  (cytosol)

3. 5,10-Methenyltetrahydrofolate 5-hydrolase(decyclizing) (rxn01211), EC 3.5.4.9, 6.3.4.3
   H2O + 5-10-Methenyltetrahydrofolate <=> H+ + 10-Formyltetrahydrofolate  (cytosol)

4. 10-Formyltetrahydrofolate:L-methionyl-tRNA N-formyltransferase (rxn06538), EC 2.1.2.9
   10-Formyltetrahydrofolate + L-Methionyl-tRNA => H+ + Tetrahydrofolate + N-Formylmethionyl-tRNA  (cytosol)

5. dihydrofolate reductase (rxn12649), EC 1.5.1.3
   2 NADP + Tetrahydrofolate => 2 NADPH + 2 H+ + Folate  (cytosol)

6. 5,6,7,8-Tetrahydrofolate:NAD+ oxidoreductase (rxn14120), EC 1.5.1.3
   2 NAD + Tetrahydrofolate <=> 2 NADH + 2 H+ + Folate  (cytosol)

7. 5,6,7,8-Tetrahydrofolate:NADP+ oxidoreductase (rxn00686), EC 1.5.1.3
   NADPH + H+ + Dihydrofolate => NADP + Tetrahydrofolate  (cytosol)

8. 5,10-methylenetetrahydrofolate:NADP+ oxidoreductase (rxn00907), EC 1.5.1.5
   NADP + 5-10-Methylenetetrahydrofolate <=> NADPH + 5-10-Methenyltetrahydrofolate  (cytosol)

9. S-Aminomethyldihydrolipoylprotein:(6S)-tetrahydrofolate (rxn01652), EC 2.1.2.10
   H2O + 5-10-Methenyltetrahydrofolate <=> H+ + 5-Formyltetrahydrofolate  (cytosol)

10. 5-Formyltetrahydrofolate cyclo-ligase (ADP-forming) (rxn01653), EC 6.3.3.2
   ATP + 5-Formyltetrahydrofolate => ADP + Phosphate + 5-10-Methenyltetrahydrofolate  (cytosol)

11. rxn03005, EC 2.1.2.2
   H2O + 5-10-Methenyltetrahydrofolate + GAR => 2 H+ + Tetrahydrofolate + N-Formyl-GAR  (cytosol)

12. 5-Formyltetrahydrofolate:L-glutamate N-formiminotransferase (rxn02283), EC 2.1.2.5
   L-Glutamate + 5-Formyltetrahydrofolate => H+ + Tetrahydrofolate + N-Formyl-L-glutamate  (cytosol)

13. Dihydrofolate:NAD+ oxidoreductase (rxn01601), EC 1.5.1.3
   NAD + Dihydrofolate => NADH + H+ + Folate  (cytosol)

14. Dihydrofolate:NADP+ oxidoreductase (rxn01602), EC 1.5.1.3
   NADP + Dihydrofolate => NADPH + H+ + Folate  (cytosol)

15. 5-Formiminotetrahydrofolate ammonia-lyase (cyclizing) (rxn01654), EC 4.3.1.4
   2 H+ + 5-Formiminotetrahydrofolate => NH3 + 5-10-Methenyltetrahydrofolate  (cytosol)

16. 5-methyltetrahydrofolate:NAD+ oxidoreductase (rxn04954), EC 1.5.1.20
   NADH + H+ + 5-10-Methylenetetrahydrofolate => NAD + 5-Methyltetrahydrofolate  (cytosol)